AGORA 1.03 Odoribacter laneus YIT 12061: Unassigned
Organism: Odoribacter laneus YIT 12061
3 reactions and 6 genes.

reaction | equation | compartment | EC | gene rule | PMID
OAADC: Oxaloacetate Decarboxylase | H+ + Oxaloacetate -> CO2 + pyruvate | cytosol | 1.1.1.38, 1.1.1.40, 4.1.1.3 | g.27487.CDS.409 or (g.27487.CDS.1964 or g.27487.CDS.2003) | -
r0392: D-Glyceraldehyde:NAD+ Oxidoreductase Ec:1.2.1.3 | D-Glyceraldehyde + H2O + NAD+ <-> D-glycerate + 2 H+ + NADH | cytosol | - | g.27487.CDS.362 | -
r0339: ATP:(R)-Glycerate 3-Phosphotransferase Ec:2.7.1.31 | ATP + D-glycerate -> 3-Phospho-D-glycerate + ADP + H+ | cytosol | - | g.27487.CDS.880 or g.27487.CDS.2378 | -